Organism: Saccharomyces cerevisiae S288C
Source: YMDB

Reactions of these enzymes among the pathway's metabolites:
1. PA(12:0/15:1(9Z)) + Hydrogen Ion + Cytidine triphosphate => Pyrophosphate + CDP-DG(12:0/15:1(9Z)); enzyme: Phosphatidate cytidylyltransferase (CDS1), Phosphatidate cytidylyltransferase, mitochondrial (TAM41)
2. CDP-DG(12:0/15:1(9Z)) + Glycerol 3-phosphate => PGP(16:0/16:0) + Hydrogen Ion + Cytidine monophosphate; enzyme: CDP-diacylglycerol--glycerol-3-phosphate 3-phosphatidyltransferase (PGS1)
3. PGP(16:0/16:0) + water => phosphate + PG(16:0/16:0); enzyme: Phosphatidylglycerophosphatase GEP4, mitochondrial (GEP4)
4. PG(16:0/16:0) + CDP-DG(20:1(13Z)/23:1(9Z)) => Cytidine monophosphate + Hydrogen Ion + CL(12:0/15:1(9Z)/20:1(13Z)/23:1(9Z)); enzyme: Cardiolipin synthase (CRD1)
5. CL(12:0/15:1(9Z)/20:1(13Z)/23:1(9Z)) => 1-MLCL(0:0/16:0/16:0/16:0); enzyme: Cld1p (N1P9W4)
6. 2-MLCL(16:0/16:0/16:0/0:0) => CL(12:0/15:1(9Z)/20:1(13Z)/23:1(9Z)); enzyme: Taz1p (N1NWI7)

Proteins:
Probable 1-acyl-sn-glycerol-3-phosphate acyltransferase (SLC1, YDL052C, P33333); Glycerol-3-phosphate O-acyltransferase 1 (GPT1, YBL011W, P32784); Glycerol-3-phosphate O-acyltransferase 2 (GPT2, YKR067W, P36148); Lysophospholipid acyltransferase (ALE1, YOR175C, Q08548); CDP-diacylglycerol--glycerol-3-phosphate 3-phosphatidyltransferase (PGS1, YCL004W, P25578); Phosphatidate cytidylyltransferase (CDS1, YBR029C, P38221); Cardiolipin synthase (CRD1, YDL142C, Q07560); Lipase 5 (TGL5, YOR081C, Q12043); Lipase 4 (TGL4, YKR089C, P36165); Phosphatidylglycerophosphatase GEP4, mitochondrial (GEP4, YHR100C, P38812); Taz1p (N1NWI7); Cld1p (N1P9W4); Mitochondrial distribution and morphology protein 35 (MDM35, YKL053C-A, O60200); Mitochondrial distribution and morphology protein 10 (MDM10, YAL010C, P18409); Maintenance of mitochondrial morphology protein 1 (MMM1, YLL006W, P41800); Mitochondrial distribution and morphology protein 34 (MDM34, YGL219C, P53083); Phosphatidate cytidylyltransferase, mitochondrial (TAM41, YGR046W, P53230); Protein UPS1, mitochondrial (UPS1, YLR193C, Q05776); Lysophosphatidic acid:oleoyl-CoA acyltransferase 1 (LOA1, YPR139C, Q06508); Mitochondrial distribution and morphology protein 12 (MDM12, YOL009C, Q92328)

Metabolites:
Coenzyme A; Glycerol 3-phosphate; Pyrophosphate; LPA(16:0/0:0); Cytidine triphosphate; Palmityl-CoA; Dihydroxyacetone phosphate; Cytidine monophosphate; NADPH; NADP; hexadec-2-enoyl-CoA; palmitoyl-CoA; hydron; water; phosphate; PA(16:0/16:1(9Z)); CL(12:0/15:1(9Z)/20:1(13Z)/23:1(9Z)); 1-MLCL(0:0/16:0/16:0/16:0); 2-MLCL(16:0/16:0/16:0/0:0); CDP-DG(12:0/15:1(9Z)); CDP-DG(20:1(13Z)/23:1(9Z)); PA(12:0/15:1(9Z)); PGP(16:0/16:0); PG(16:0/16:0); Glycerone phosphate

Pathway: Cardiolipin Biosynthesis CL(12:0/15:1(9Z)/20:1(13Z)/23:1(9Z)) (PW007142)